Tdel_smetana (saranicolesousa/S4WC), a genome-scale metabolic model of an organism or community that the file does not name: subsystems with one or two reactions
The model file names no subsystems; reactions are grouped by the subsystem or pathway that their identifiers have in BiGG, VMH, KEGG or MetaCyc, so a group may be only a fragment of its pathway.

ethylene glycol biosynthesis (engineered)
- glycolaldehyde + H+ + NADPH(4-) <-> ethylene glycol + NADP(3-) in the cytosol. ethylene glycol dehydrogenase (1.1.1.2), encoded by CCE93041 or CCE92266.

superpathway of ergosterol biosynthesis I
- H+ + NADPH(4-) + zymosterone <-> NADP(3-) + zymosterol in the endoplasmic reticulum. (1.1.1.270), encoded by CCE91592 or CCE92825 or CCE94308.
- 2 2-trans,6-trans-farnesyl diphosphate(3-) + H+ + NADPH(4-) -> NADP(3-) + 2 diphosphate(3-) + squalene in the endoplasmic reticulum. squalene synthase (2.5.1.21), encoded by CCE90155.

Methane metabolism
- S-(hydroxymethyl)glutathione(1-) + NAD(1-) -> S-formylglutathionate(1-) + H+ + NADH(2-) in the cytosol. S-(hydroxymethyl)glutathione dehydrogenase (1.1.1.284), encoded by CCE92824 or CCE91593.

formaldehyde oxidation II (glutathione-dependent)
- S-(hydroxymethyl)glutathione(1-) + NADP(3-) <-> S-formylglutathionate(1-) + H+ + NADPH(4-) in the cytosol. S-(hydroxymethyl)glutathione:NADP+ oxidoreductase (1.1.1.284), encoded by CCE92824 or CCE91593.

heterolactic fermentation
- 6-phosphonatooxy-D-gluconate + NAD(1-) -> CO2 + NADH(2-) + D-ribulose 5-phosphate in the cytosol. 6-phospho-D-gluconate:NAD+ 2-oxidoreductase (decarboxylating) (1.1.1.343), encoded by CCE93446.

superpathway of branched chain amino acid biosynthesis
- (S)-2-acetolactate + NADPH(4-) -> (R)-2,3-dihydroxy-3-methylbutanoate + NADP(3-) in the mitochondrion. (R)-2.3-dihydroxy-3-methylbutanoate:NADP+ oxidoreductase (isomerizing) (1.1.1.86|1.1.1.383), encoded by CCE92427.

Ascorbate and aldarate metabolism
- myo-Inositol + dioxygen -> D-glucopyranuronate + H2O + H+ in the cytosol. myo-Inositol:oxygen oxidoreductase (1.13.99.1), encoded by CCE93070.

pyruvate fermentation to acetate and lactate I
- coenzyme A(4-) + NAD(1-) + pyruvate -> acetyl-CoA(4-) + CO2 + NADH(2-) in the mitochondrion. pyruvate:NAD+ 2-oxidoreductase (CoA-acetylating) (1.2.4.1|1.8.1.4|2.3.1.12), encoded by CCE91331.

superpathway of cytosolic glycolysis (plants), pyruvate dehydrogenase and TCA cycle
- 2-oxoglutarate + coenzyme A(4-) + NAD(1-) -> CO2 + NADH(2-) + succinyl-CoA in the mitochondrion. 2-Oxoglutarate dehydrogenase complex (1.2.4.2|1.8.1.4|2.3.1.40.5) (EC 2.3.1.61), encoded by CCE93265.

Synthesis and degradation of ketone bodies
- acetoacetyl-CoA(4-) + acetyl-CoA(4-) + H2O -> coenzyme A(4-) + H+ + (S)-3-hydroxy-3-methylglutaryl-CoA in the cytosol. acetyl-CoA:acetoacetyl-CoA C-acetyltransferase (thioester-hydrolysing. carboxymethyl-forming) (2.3.3.10), encoded by CCE90712 or CCE91010.

N-Glycan biosynthesis
- dolichyl phosphate + GDP-alpha-D-mannose(2-) -> dolichyl D-mannosyl phosphate + GDP(3-) + 2 H+ in the cytosol. GDPmannose:dolichyl-phosphate O-D-mannosyltransferase (2.4.1.83), encoded by CCE93890.

L-tryptophan degradation VIII (to tryptophol)
- keto-phenylpyruvate + L-tryptophan zwitterion -> 3-(indol-3-yl)pyruvate + L-phenylalanine zwitterion in the cytosol. L-Tryptophan:phenylpyruvate aminotransferase (2.6.1.28), encoded by CCE92901.

sedoheptulose bisphosphate bypass
- ATP(4-) + sedoheptulose 7-phosphate(2-) -> ADP(3-) + H+ + sedoheptulose 1,7-bisphosphate(4-) in the cytosol. phosphofructokinase (2.7.1.11), encoded by CCE92233 or CCE91559.

inositol diphosphates biosynthesis
- ATP(4-) + H+ + 1-diphospho-1D-myo-inositol 2,3,4,5,6-pentakisphosphate(13-) -> ADP(3-) + 1,5-bis(diphospho)-1D-myo-inositol 2,3,4,6-tetrakisphosphate(13-) in the cytosol. ATP:1D-myo-inositol 1-diphosphate 2.3.4.5.6-pentakisphosphate 5-phosphotransferase (2.7.4.21), encoded by CCE91969.

Ether lipid metabolism
- 1,2-diacyl-sn-glycerol + CDP-choline(1-) -> CMP(2-) + 1,2-diacyl-sn-glycero-3-phosphocholine in the cytosol. (2.7.8.2), encoded by CCE90629.

NAD/NADH phosphorylation and dephosphorylation
- H2O + NADPH(4-) -> NADH(2-) + phosphate in the cytosol. (3.1.3.-), no gene assigned.

superpathway of chorismate metabolism
- GTP(4-) + H2O -> 7,8-dihydroneopterin 3'-triphosphate(4-) + formate + H+ in the cytosol. GTP 7,8-8,9-dihydrolase(3.5.4.16), encoded by CCE93429.

pyruvate fermentation to ethanol II
- H+ + pyruvate -> acetaldehyde + CO2 in the cytosol. pyruvate carboxy-lyase (acetaldehyde-forming) (4.1.1.1), encoded by CCE93688.

pyruvate fermentation to acetoin III
- acetaldehyde + H+ + pyruvate -> (R)-acetoin + CO2 in the cytosol. pyruvate decarboxylase facilitated (4.1.1.1), encoded by CCE93688.

Furfural degradation
- 2,5-furandimethanol + NAD(1-) <-> 5-hydroxymethylfurfural + H+ + NADH(2-) in the cytosol. hydroxymethylfurfural reductase (1.1.1.-), no gene assigned.

Taurine and hypotaurine metabolism
- L-cysteate(1-) + H+ -> CO2 + taurine zwitterion in the cytosol. 3-Sulfo-L-alanine carboxy-lyase (taurine-forming) (4.1.1.15), encoded by CCE90225.
- taurine zwitterion + 2-oxoglutarate + dioxygen -> ammonioacetaldehyde + CO2 + H+ + sulfite + succinate(2-) in the cytosol. Taurine. 2-oxoglutarate:O2 oxidoreductase (sulfite-forming) (1.14.11.17) (EC 1.14.11.-), encoded by CCE90144 or CCE93838.

C5-Branched dibasic acid metabolism
- propionyl-CoA(4-) + glyoxylate + H2O -> (R)-2-hydroxyglutarate + coenzyme A(4-) + H+ in the cytosol. propanoyl-CoA:glyoxylate C-propanoyltransferase (thioester-hydrolysing. 2-carboxyethyl-forming);2-hydroxyglutarate glyoxylate-lyase (CoA-propanoylating) (2.3.3.11)_1_1_1_0_0, encoded by CCE90712 or CCE91010.

ubiquinol-6 bypass biosynthesis (eukaryotic)
- vanillate + H+ + all-trans-hexaprenyl diphosphate -> 3-hexaprenyl-4-hydroxy-5-methoxybenzoate + diphosphate(3-) in the mitochondrion. (2.5.1.-), no gene assigned.
- 3,4-dihydroxybenzoate + all-trans-hexaprenyl diphosphate -> 3-hexaprenyl-4,5-dihydroxybenzoate + diphosphate(3-) in the mitochondrion. (2.5.1.-) 0 0 0 1 1, no gene assigned.

firefly bioluminescence
- hydroquinone + alpha-D-glucose -> arbutin + H2O in the cytosol. (3.2.1.21), encoded by CCE92627.

beta-alanine biosynthesis II
- ATP(4-) + coenzyme A(4-) + propionate -> AMP(2-) + propionyl-CoA(4-) + diphosphate(3-) in the cytosol. Propanoate:CoA ligase (AMP-forming) (6.2.1.1|6.2.1.17), encoded by CCE94295.

Propanoate metabolism
- 2-oxobutanoate + coenzyme A(4-) <-> propionyl-CoA(4-) + formate in the cytosol. propanoyl-CoA:formate C-propanoyltransferase (2.3.1.54)_0_0_0_1_1, no gene assigned.

Aminobenzoate degradation
- (S)-mandelate <-> (R)-mandelate in the cytosol. mandelate racemase (5.1.2.2)_0_0_0_1_1, no gene assigned.